Leaf129 (apachecolab/GEM-Generation-Pipeline): genome-scale metabolic model of an organism or community that the file does not name
File Leaf129.xml in the GitHub repository apachecolab/GEM-Generation-Pipeline.

The model has 2486 reactions, 1699 metabolites and 1384 genes. Metabolites by compartment: cytosol 1072, periplasm 327, extracellular space 300.

Subsystems (reactions, genes):
- G: 1164, 628
- Exchange/demand reaction: 304, 0
- Transport: 244, 238
- Nucleotide interconversion: 69, 83
- Glycerophospholipid metabolism: 59, 18
- Valine, leucine, and isoleucine metabolism: 28, 35
- Fatty acid oxidation: 26, 24
- Glycolysis/gluconeogenesis: 26, 28
- Fatty acid synthesis: 23, 16
- Pentose phosphate pathway: 22, 25
- Miscellaneous: 20, 30
- Pyrimidine catabolism: 19, 15
- Pyruvate metabolism: 18, 29
- Arginine and Proline Metabolism: 17, 27
- Citric acid cycle: 17, 28
- NAD metabolism: 16, 15
- Folate metabolism: 15, 25
- Energy metabolism: 15, 29
- Butanoate metabolism: 14, 11
- Methionine and cysteine metabolism: 14, 19
- Vitamin B2 metabolism: 14, 14
- Phenylalanine metabolism: 14, 19
- Lysine metabolism: 13, 18
- Glyoxylate and dicarboxylate metabolism: 13, 23
- Vitamin B6 metabolism: 12, 9
- Tryptophan metabolism: 12, 14
- Purine catabolism: 12, 21
- Purine synthesis: 12, 8
- Glycine, serine, alanine and threonine metabolism: 12, 17
- Cell wall biosynthesis: 12, 18
- Tyrosine metabolism: 11, 11
- Glutamate metabolism: 11, 19
- Glycine, serine, alanine, and threonine metabolism: 11, 17
- Histidine metabolism: 11, 10
- Urea cycle: 10, 12
- Ubiquinone and other terpenoid-quinone biosynthesis: 10, 7
- Pyrimidine synthesis: 10, 15
- Vitamin B12 metabolism: 9, 7
- Alanine and aspartate metabolism: 9, 12
- Heme synthesis: 9, 13
- Thiamine metabolism: 8, 14
- Galactose metabolism: 8, 7
- Fructose and mannose metabolism: 8, 9
- Ascorbate and aldarate metabolism: 7, 7
- CoA synthesis: 7, 7
- Aminosugar metabolism: 6, 5
- Arginine and proline metabolism: 6, 4
- Glutathione metabolism: 6, 11
- Terpenoid backbone biosynthesis: 6, 6
- Benzoate degradation: 5, 7
- Starch and sucrose metabolism: 5, 2
- Peptide metabolism: 5, 1
- Sulfur metabolism: 5, 10
- Cholesterol metabolism: 5, 5
- Propanoate metabolism: 5, 7
- ROS detoxification: 4, 11
- Nitrogen metabolism: 4, 3
- Pentose and glucuronate interconversions: 4, 2
- Nucleotide salvage pathway: 3, 4
- Inositol phosphate metabolism: 3, 2
- Beta-Alanine metabolism: 2, 3
- Selenoamino acid metabolism: 2, 2
- Methane metabolism: 2, 3
- Biosynthesis of siderophore group nonribosomal peptides: 2, 5
- tRNA Charging: 2, 3
- Tropane, piperidine and pyridine alkaloid biosynthesis: 1, 0
- beta-Alanine metabolism: 1, 1
- D-alanine metabolism: 1, 1
- Tetrahydrobiopterin metabolism: 1, 1
- Squalene and cholesterol synthesis: 1, 2
- Sphingolipid metabolism: 1, 0
- Oxidative phosphorylation: 1, 4
- Taurine and hypotaurine metabolism: 1, 0
- Plant polysaccharide degradation: 1, 0

Biomass reaction Biomass reaction: 0.000223 10-Formyltetrahydrofolate + 0.513689 L-Alanine + 0.000223 S-Adenosyl-L-methionine + 0.295792 L-Arginine + 0.241055 L-Asparagine + 0.241055 L-Aspartate + 54.1248 ATP + 0.005205 Calcium + 0.005205 Chloride + 0.000576 Coenzyme A + 0.0001 Cobalt + 0.133508 CTP + 0.000709 Copper + 0.09158 L-Cysteine + 0.026166 DATP + 0.027017 DCTP + 0.027017 DGTP + 0.026166 DTTP + 0.000223 Flavin adenine dinucleotide oxidized + 0.006715 Iron (II) + 0.007808 Iron (III) + 0.26316 L-Glutamine + 0.26316 L-Glutamate + 0.612638 Glycine + 0.215096 GTP + 48.6015 H_2O + 0.094738 L-Histidine + 0.290529 L-Isoleucine + 0.195193 Potassium + 0.450531 L-Leucine + 0.343161 L-Lysine + 0.153686 L-Methionine + 0.008675 Magnesium + 0.000223 5,10-Methylenetetrahydrofolate + 0.000691 Manganese + 0.0001 Menaquinol 8 + 0.001831 Nicotinamide adenine dinucleotide + 0.000447 Nicotinamide adenine dinucleotide phosphate + 0.185265 L-Phenylalanine + 0.221055 L-Proline + 0.000223 Pyridoxal 5'-phosphate + 0.000223 Riboflavin + 0.215792 L-Serine + 0.004338 Sulfate + 0.000223 5,6,7,8-Tetrahydrofolate + 0.000223 Thiamine diphosphate + 0.253687 L-Threonine + 0.056843 L-Tryptophan + 0.137896 L-Tyrosine + 0.1 Undecaprenyl-diphospho-N-acetylmuramoyl-(N-acetylglucosamine)-L-ala-D-glu-meso-2,6-diaminopimeloyl-D-ala-D-ala + 0.144104 UTP + 0.423162 L-Valine + 0.000341 Zinc => 53.95 ADP + 53.95 H+ + 53.9457 Phosphate + 0.773903 Diphosphate